CARNITINE SHUTTLE in an organism or community that the file does not name
Subsystem of reduced_model_S37 (LewisLabUCSD/iCHO3K), a genome-scale metabolic model of an organism or community that the file does not name. It holds 3 reactions and 2 genes.

- octanoyl carnitine [cytosol] => octanoyl carnitine [mitochondrion]. C8:0 acylcarnitine transport to mitochondria, encoded by Slc25a20.
- acetyl-coa + l-carnitine <=> coenzyme a + o acetylcarnitine c9h17no4 in the cytosol. carnitine O-acetyltransferase (EC 2.3.1.7), encoded by Crat.
- Malonylcarnitine [cytosol] => Malonylcarnitine [mitochondrion]. Malonyl carnitine transport into mitochondria, encoded by Slc25a20.

Genes: Slc25a20, Crat